Glutamate metabolism in an organism or community that the file does not name
Subsystem of SRR9219868.asm1 (Gibbons-Lab/2021_microbiome_course_data), a genome-scale metabolic model of an organism or community that the file does not name. It holds 9 reactions and 20 genes.
The model file names no subsystems; reactions are grouped by the subsystem or pathway that their identifiers have in BiGG, VMH, KEGG or MetaCyc, so a group may be only a fragment of its pathway.

reaction | equation | compartment | EC | gene rule | PMID
Glutaminase | L-Glutamine + H2O => L-Glutamate + Ammonium | periplasm | 1.4.1.13, 1.4.7.1, 3.5.1.2, 3.5.1.38, 4.3.3.6, 6.3.4.2, 6.3.5.2, 6.3.5.4, 6.3.5.5 | k141_22_13 or k141_86_75 | -
UDP N acetylglucosamine diphosphorylase | N-Acetyl-D-glucosamine 1-phosphate + H+ + UTP <=> Diphosphate + UDP-N-acetyl-D-galactosamine | cytosol | 2.7.7.23 | k141_20_17 | -
Glutamine synthetase | ATP + L-Glutamate + Ammonium => ADP + L-Glutamine + H+ + Phosphate | cytosol | 6.3.1.2 | k141_205_9 or k141_264_48 | -
Glutaminase | L-Glutamine + H2O => L-Glutamate + Ammonium | cytosol | 1.4.1.13, 1.4.7.1, 3.5.1.2, 3.5.1.38, 4.3.3.6, 6.3.4.2, 6.3.5.2, 6.3.5.4, 6.3.5.5 | k141_138_51 or k141_138_9 or k141_156_78 or k141_156_79 or k141_222_15 or k141_22_13 or k141_246_32 or k141_86_119 | -
Glutamate Decarboxylase | L-Glutamate + H+ => 4-Aminobutanoate + CO2 | cytosol | 4.1.1.15 | k141_172_1 or k141_22_32 | -
Glutamate dehydrogenase  NAD | L-Glutamate + H2O + NAD+ <=> 2-Oxoglutarate + H+ + NADH + Ammonium | cytosol | 1.4.1.2, 1.4.1.3, 1.4.1.4 | k141_86_70 | -
Glutamate dehydrogenase (NADP) | L-Glutamate + H2O + NADP+ <=> 2-Oxoglutarate + H+ + NADPH + Ammonium | cytosol | 1.4.1.13, 1.4.1.3, 1.4.1.4 | k141_86_70 or (k141_85_10 and k141_85_11) | -
Glutamate synthase  NADH2 | 2-Oxoglutarate + L-Glutamine + H+ + NADH => 2 L-Glutamate + NAD+ | cytosol | 1.4.1.14 | k141_138_9 or k141_274_60 or k141_85_11 or (k141_85_10 and k141_85_11) or (k141_195_28 and k141_60_52 and k141_85_11) | -
Glutamate synthase (NADPH) | 2-Oxoglutarate + L-Glutamine + H+ + NADPH => 2 L-Glutamate + NADP+ | cytosol | 1.4.1.13 | k141_138_9 or k141_274_60 or k141_85_10 or k141_85_11 or (k141_85_10 and k141_85_11) | -